One subsystem of Model Exported from COBRA Toolbox (emilpaulitz/PCM), a genome-scale metabolic model of an organism or community that the file does not name: 3 reactions and 4 genes.

1. IMP_L-Aspartate ligase, EC 6.3.4.4
   Guanosine triphosphate + Aspartate + Inosine 5-Monophosphate => Orthophosphate + Guanosine diphosphate + 2 H+, proton + adenylo-succinate  (chloroplast)
   Genes: ATIshikawa_3G52670
   Rhea 15753, 15754; KEGG R01135; MetaNetX MNXR192666

2. N6-(1,2-dicarboxyethyl)AMP AMP-lyase (fumarate-forming), EC 4.3.2.2
   adenylo-succinate => Adenosine 5-monophosphate + Fumarate  (chloroplast)
   Genes: ATIshikawa_1G41680 or ATIshikawa_4G26090
   Rhea 16853, 16854; KEGG R01083; MetaNetX MNXR190613

3. ATP:AMP phosphotransferase, EC 2.7.4.3
   Adenosine 5-triphosphate + Adenosine 5-monophosphate <=> 2 Adenosine 5-diphosphate  (chloroplast)
   Genes: ATIshikawa_5G35470
   Rhea 12973, 12974; KEGG R00127; MetaNetX MNXR95450

Subsystem: MetaCyc:adenosine ribonucleotides de novo biosynthesis